KBase model GCF_000807255.1: genome-scale metabolic model of Clostridium pasteurianum DSM 525 = ATCC 6013

The model has 1172 reactions, 1095 metabolites and 861 genes. Metabolites by compartment: cytosol 991, extracellular space 104.
The model file names no subsystems; reactions are grouped by the subsystem or pathway that their identifiers have in BiGG, VMH, KEGG or MetaCyc, so a group may be only a fragment of its pathway.

Subsystems (reactions, genes):
- Reactions with no subsystem: 243, 196
- Exchange and demand reactions: 107, 0
- Glycerophospholipid metabolism: 105, 17
- Transport: 57, 51
- Purine metabolism: 50, 46
- Pyrimidine metabolism: 42, 36
- Transport, Inner Membrane: 36, 73
- Porphyrin and chlorophyll metabolism: 32, 19
- Glycine, serine and threonine metabolism: 20, 28
- Fatty acid biosynthesis: 20, 11
- Phenylalanine, tyrosine and tryptophan biosynthesis: 19, 19
- Glycolysis / Gluconeogenesis: 18, 27
- Cysteine and methionine metabolism: 17, 22
- Arginine and proline metabolism: 16, 16
- Ubiquinone and other terpenoid-quinone biosynthesis: 16, 19
- Folate biosynthesis: 15, 12
- Oxidative Phosphorylation: 14, 10
- Terpenoid backbone biosynthesis: 13, 10
- Alanine, aspartate and glutamate metabolism: 13, 25
- Glyoxylate and dicarboxylate metabolism: 12, 15
- Pantothenate and CoA biosynthesis: 11, 13
- Nicotinate and nicotinamide metabolism: 11, 10
- Galactose metabolism: 11, 13
- Inorganic Ion Transport and Metabolism: 10, 28
- Alternate Carbon Metabolism: 10, 8
- Lysine biosynthesis: 10, 9
- Histidine metabolism: 10, 12
- Amino sugar and nucleotide sugar metabolism: 10, 10
- Pentose phosphate pathway: 10, 19
- Pyruvate metabolism: 10, 15
- Riboflavin metabolism: 9, 5
- One carbon pool by folate: 9, 6
- Valine, leucine and isoleucine biosynthesis: 9, 9
- Starch and sucrose metabolism: 8, 17
- Pentose and glucuronate interconversions: 8, 9
- Fructose and mannose metabolism: 8, 9
- Valine, leucine and isoleucine degradation: 8, 5
- Thiamine metabolism: 7, 5
- Lysine degradation: 6, 10
- Fatty acid elongation: 6, 2
- Propanoate metabolism: 6, 10
- Cofactor and Prosthetic Group Biosynthesis: 5, 13
- Peptidoglycan biosynthesis: 5, 4
- Butanoate metabolism: 5, 7
- Streptomycin biosynthesis: 4, 6
- Nitrogen metabolism: 4, 19
- Inositol phosphate metabolism: 4, 4
- Methane metabolism: 3, 4
- Vitamin B6 metabolism: 3, 6
- Glycerolipid metabolism: 3, 10
- Phenylalanine metabolism: 3, 8
- D-Glutamine and D-glutamate metabolism: 3, 3
- Benzoate degradation: 2, 5
- Cysteine Metabolism: 2, 5
- Taurine and hypotaurine metabolism: 2, 2
- Transport, Vacuolar: 2, 1
- Transport, extracellular: 2, 2
- Naphthalene degradation: 2, 2
- Carbon fixation in photosynthetic organisms: 2, 6
- superpathway of chorismate metabolism: 2, 1
- Citric Acid Cycle: 2, 4
- Glutathione metabolism: 2, 3
- Citrate cycle (TCA cycle): 2, 3
- Biotin metabolism: 2, 3
- adenosylcobalamin biosynthesis II (aerobic): 2, 1
- D-Alanine metabolism: 2, 1
- aerobic respiration I (cytochrome c): 2, 5
- beta-Alanine metabolism: 2, 2
- long-chain fatty acid activation: 2, 1
- Fatty acid synthesis: 2, 0
- S-adenosyl-L-methionine cycle I: 1, 1
- (aminomethyl)phosphonate degradation: 1, 1
- Methionine Metabolism: 1, 1
- Purine and Pyrimidine Biosynthesis: 1, 4
- Fatty Acid Degradation: 1, 2
- poly(ribitol phosphate) wall teichoic acid biosynthesis I (B. subtilis): 1, 1
- Sulfur metabolism: 1, 4
- glycerol degradation I: 1, 1
- Teichoic acid biosynthesis: 1, 1
- superpathway of phospholipid biosynthesis I (bacteria): 1, 1
- Lipopolysaccharide biosynthesis: 1, 1
- superoxide radicals degradation: 1, 1
- Ascorbate and aldarate metabolism: 1, 1
- Oxidoreduction of electron transfer metabolites: 1, 11
- rubber biosynthesis: 1, 2
- formaldehyde oxidation II (glutathione-dependent): 1, 1
- molybdenum cofactor biosynthesis: 1, 4
- ATP biosynthesis: 1, 5
- superpathway of methylglyoxal degradation: 1, 1
- Synthesis and degradation of ketone bodies: 1, 4
- acetoin degradation: 1, 4
- ophiobolin F biosynthesis: 1, 1
- enterobacterial common antigen biosynthesis: 1, 1
- Quinone Biosynthesis: 1, 1
- Selenocompound metabolism: 1, 1
- Methionine and cysteine metabolism: 1, 2
- Carbon fixation pathways in prokaryotes: 1, 4
- Channel-type facilitator: 1, 2
- Biosynthesis of siderophore group nonribosomal peptides: 1, 1
- Inositol Metabolism: 1, 1
- Nucleotide Metabolism: 1, 1
- Aminobenzoate degradation: 1, 2
- superpathway of histidine, purine, and pyrimidine biosynthesis: 1, 4
- Transport, Outer Membrane Porin: 1, 1
- sedoheptulose bisphosphate bypass: 1, 1
- pyruvate fermentation to ethanol II: 1, 1
- Fatty acid activation: 1, 1
- L-leucine degradation I: 1, 0
- L-lysine biosynthesis I: 1, 0
- L-isoleucine degradation I: 1, 0
- Valine, leucine, and isoleucine metabolism: 1, 0
- Fatty Acid Metabolism: 1, 0

Biomass reaction GramPositiveBiomass auto biomass: 41.2914 ATP + 0.00793966 NAD + 0.00793966 NADP + 0.00793966 CoA + 0.00793966 FAD + 0.00793966 Pyridoxal phosphate + 0.00793966 S-Adenosyl-L-methionine + 0.261005 L-Glutamate + 0.00793966 Heme + 0.00793966 Mn2+ + 0.409331 Glycine + 0.00793966 Zn2+ + 0.267561 L-Alanine + 0.0424026 GTP + 0.323695 L-Lysine + 0.148326 L-Aspartate + 0.00793966 GSH + 0.00793966 Sulfate + 0.193398 L-Arginine + 0.0261242 CTP + 0.261005 L-Glutamine + 0.216753 L-Serine + 0.00793966 TPP + 0.00793966 Cu2+ + 0.113498 L-Methionine + 0.0282247 UTP + 0.00793966 Ca2+ + 0.0544956 L-Tryptophan + 0.176189 L-Phenylalanine + 41.257 H+ + 0.11104 L-Tyrosine + 0.056954 L-Cysteine + 0.00793966 Tetrahydrofolate + 0.00793966 Cl- + 0.34746 L-Leucine + 0.0188422 dATP + 0.00793966 Putrescine + 0.0819482 L-Histidine + 0.161028 L-Proline + 0.148326 L-Asparagine + 0.00793966 Co2+ + 0.307716 L-Valine + 0.186842 L-Threonine + 0.00793966 Calomide + 0.00793966 10-Formyltetrahydrofolate + 0.00793966 K+ + 0.00793966 Riboflavin + 0.00803681 dGTP + 0.00793966 Mg + 0.00793966 Spermidine + 0.270429 L-Isoleucine + 0.00793966 5-Methyltetrahydrofolate + 0.00803681 dCTP + 0.0188422 TTP + 0.00793966 Siroheme + 0.00180606 Bactoprenyl diphosphate + 0.00793966 Fe2+ + 0.00793966 fe3 + 0.00180606 tcam + 0.00793966 ACP + 0.00793966 2-Demethylmenaquinone 8 + 0.00793966 Menaquinone 8 + 0.00858713 phosphatidylethanolamine dioctadecanoyl + 0.00858713 Phosphatidylglycerol dioctadecanoyl + 0.00793966 Ubiquinone-8 + 0.00180606 Peptidoglycan polymer (n subunits) + 0.00180606 glycerol teichoic acid (n=45), linked, unsubstituted + 0.00180606 glycerol teichoic acid (n=45), linked, D-ala substituted + 0.00180606 glycerol teichoic acid (n=45), linked, glucose substituted + 0.00858713 Diisoheptadecanoylphosphatidylethanolamine + 0.00858713 Dianteisoheptadecanoylphosphatidylethanolamine + 0.00858713 Diisoheptadecanoylphosphatidylglycerol + 0.00858713 Dianteisoheptadecanoylphosphatidylglycerol + 0.00180606 Stearoyllipoteichoic acid (n=24), linked, unsubstituted + 0.00180606 Isoheptadecanoyllipoteichoic acid (n=24), linked, unsubstituted + 0.00180606 Anteisoheptadecanoyllipoteichoic acid (n=24), linked, unsubstituted + 0.00180606 Stearoyllipoteichoic acid (n=24), linked, glucose substituted + 0.00180606 Isoheptadecanoyllipoteichoic acid (n=24), linked, glucose substituted + 0.00180606 Anteisoheptadecanoyllipoteichoic acid (n=24), linked, glucose substituted + 0.00180606 Stearoyllipoteichoic acid (n=24), linked, N-acetyl-D-glucosamine + 0.00180606 Isoheptadecanoyllipoteichoic acid (n=24), linked, N-acetyl-D-glucosamine + 0.00180606 Anteisoheptadecanoyllipoteichoic acid (n=24), linked, N-acetyl-D-glucosamine + 0.00180606 Stearoyllipoteichoic acid (n=24), linked, D-alanine substituted + 0.00180606 Isoheptadecanoyllipoteichoic acid (n=24), linked, D-alanine substituted + 0.00180606 Anteisoheptadecanoyllipoteichoic acid (n=24), linked, D-alanine substituted + 0.00858713 Stearoylcardiolipin (B. subtilis) + 0.00858713 Isoheptadecanoylcardiolipin (B. subtilis) + 0.00858713 Anteisoheptadecanoylcardiolipin (B. subtilis) + Protein biosynthesis + DNA replication + RNA transcription => 45.354 H2O + 41.257 ADP + 41.2491 Phosphate + 0.184904 PPi + 0.00793966 Dimethylbenzimidazole + 0.00793966 Cobinamide + Biomass + 0.00793966 apo-ACP + 0.00722423 Peptidoglycan polymer (n-1 subunits)